Methane metabolism in Ruminococcus bromii
Subsystem of Ruminococcus_bromii (ChildrenGutMicrobialGEMs), a genome-scale metabolic model of Ruminococcus bromii. It holds 3 reactions.

reaction | equation | compartment | EC | gene rule | PMID
rxn00786: D-Fructose-1,6-bisphosphate D-glyceraldehyde-3-phosphate-lyase | D-fructose-1,6-bisphosphate <=> Glyceraldehyde3-phosphate + Glycerone-phosphate | cyrosol | 4.1.2.13 | - | -
rxn00545: ATP:D-fructose-6-phosphate 1-phosphotransferase | ATP + D-fructose-6-phosphate <=> ADP + D-fructose-1,6-bisphosphate | cyrosol | 2.7.1.11 | - | -
rxn00549: D-Fructose-1,6-bisphosphate 1-phosphohydrolase | H2O + D-fructose-1,6-bisphosphate => H+ + Phosphate + D-fructose-6-phosphate | cyrosol | 3.1.3.11 | - | -